One subsystem of AGORA2 Salmonella enterica subsp enterica serovar Typhimurium str STm9, a genome-scale metabolic model of Salmonella enterica subsp enterica serovar Typhimurium str STm9, version 2.01: 9 reactions and 16 genes.

reaction | equation | compartment | EC | gene rule | PMID
2-Dehydro-3-deoxy-L-arabinonate hydro-lyase | 2-Dehydro-3-deoxy-L-pentonate -> 2,5-Dioxopentanoate + H2O | cytosol | 4.2.1.43 | B577_RS48715 or WP_000048160.1 | -
L-ascorbate 6-phosphate lactonase | L-ascorbate-6-phosphate + H2O -> 3-keto-L-gulonate-6-phosphate + H+ | cytosol | 3.1.1.- | B577_RS32690 | -
galactarate dehydratase | D-Galactarate -> 5-Dehydro-4-deoxy-D-glucarate + H2O | cytosol | 4.2.1.42 | (WP_000739136.1 or B577_RS41045) or (WP_000822145.1 or B577_RS48655 or WP_000697840.1 or B577_RS42640) | -
5-Dehydro-4-deoxy-D-glucarate hydro-lyase (decarboxylating), irreversible | 5-Dehydro-4-deoxy-D-glucarate + H+ -> 2,5-Dioxopentanoate + CO2 + H2O | cytosol | - | WP_000565905.1 | -
5-dehydro-4-deoxyglucarate aldolase | 5-Dehydro-4-deoxy-D-glucarate -> 2-Hydroxy-3-oxopropanoate + Pyruvate | cytosol | 4.1.2.20 | B577_RS41040 | -
2-dehydro-3-deoxyglucarate aldolase (EC 4.1.2.20) | 2-Hydroxy-3-oxopropanoate + Pyruvate <-> 2-Dehydro-3-deoxy-D-glucarate | cytosol | 4.1.2.20 | B577_RS41040 | -
glucarate dehydratase | D-glucarate(2-) -> 5-Dehydro-4-deoxy-D-glucarate + H2O | cytosol | 4.2.1.40 | (B577_RS41545 or WP_000107113.1 or WP_015690791.1) or WP_000282953.1 | -
D-glucarate hydro-lyase | D-glucarate(2-) -> 2-Dehydro-3-deoxy-D-glucarate + H2O | cytosol | 4.2.1.40 | (B577_RS41545 or WP_000107113.1 or WP_015690791.1) or WP_000282953.1 | -
L-Gulono-1,4-lactone lactonohydrolase | L-gulono-1,4-lactone + H2O <-> L-gulonate + H+ | cytosol | - | WP_000560527.1 | -

Genes: B577_RS48715, WP_000048160.1, B577_RS41040, B577_RS32690, WP_000565905.1, WP_000739136.1, B577_RS41045, WP_000822145.1, B577_RS48655, WP_000697840.1, B577_RS42640, B577_RS41545, WP_000107113.1, WP_015690791.1, WP_000282953.1, WP_000560527.1

Subsystem: Ascorbate and aldarate metabolism